One subsystem of Lactobacillus plantarum strain Nizo2484 (Tjmoutinho/Lactobacillus), a genome-scale metabolic model of Lactiplantibacillus plantarum: 8 reactions and 7 genes.
The model file names no subsystems; reactions are grouped by the subsystem or pathway that their identifiers have in BiGG, VMH, KEGG or MetaCyc, so a group may be only a fragment of its pathway.

1. D-ribulose 5-phosphate formate-lyase (L-3,4-dihydroxybutan-2-one 4-phosphate-forming), EC 4.1.99.12
   D-Ribulose5-phosphate => Formate + H+ + 3-4-dihydroxy-2-butanone4-phosphate  (cytosol)
   Genes: (1590_._203_._peg_._617 or 1590_._203_._peg_._857) and (1590_._203_._peg_._617 or 1590_._203_._peg_._857)

2. 5-amino-6-(D-ribitylamino)uracil butanedionetransferase, EC 2.5.1.78
   4--1-D-Ribitylamino-5-aminouracil + 3-4-dihydroxy-2-butanone4-phosphate <=> 2 H2O + Phosphate + H+ + 6-7-Dimethyl-8--1-D-ribityllumazine  (cytosol)
   Genes: 1590_._203_._peg_._616

3. 6,7-Dimethyl-8-(1-D-ribityl)lumazine:6,7-dimethyl-8-(1-D-ribityl)lumazine 2,3-butanediyltransferase, EC 2.5.1.9
   H+ + 2 6-7-Dimethyl-8--1-D-ribityllumazine => Riboflavin + 4--1-D-Ribitylamino-5-aminouracil  (cytosol)
   Genes: 1590_._203_._peg_._618

4. ATP:riboflavin 5'-phosphotransferase, EC 2.7.1.26
   ATP + Riboflavin <=> ADP + FMN + H+  (cytosol)
   Genes: (1590_._203_._peg_._2143 or 1590_._203_._peg_._98) and (1590_._203_._peg_._2143 or 1590_._203_._peg_._98)

5. ATP:FMN adenylyltransferase, EC 2.7.7.2
   ATP + FMN => PPi + FAD  (cytosol)
   Genes: (1590_._203_._peg_._2143 or 1590_._203_._peg_._98) and (1590_._203_._peg_._2143 or 1590_._203_._peg_._98)

6. GTP 7,8-8,9-dihydrolase (diphosphate-forming), EC 3.5.4.25
   3 H2O + GTP => PPi + Formate + 3 H+ + 2,5-Diamino-6-(5'-phosphoribosylamino)-4-pyrimidineone  (cytosol)
   Genes: 1590_._203_._peg_._617 or 1590_._203_._peg_._857

7. 2,5-Diamino-6-hydroxy-4-(5-phosphoribosylamino)-pyrimidine 2-aminohydrolase, EC 3.5.4.26
   H2O + H+ + 2,5-Diamino-6-(5'-phosphoribosylamino)-4-pyrimidineone => NH3 + 5-Amino-6--5-phosphoribosylaminouracil  (cytosol)
   Genes: 1590_._203_._peg_._619 and 1590_._203_._peg_._619

8. 5-amino-6-(5-phosphoribitylamino)uracil:NADP+ 1'-oxidoreductase, EC 1.1.1.193
   NADP + 5-Amino-6--5-phosphoribitylaminouracil <=> NADPH + H+ + 5-Amino-6--5-phosphoribosylaminouracil  (cytosol)
   Genes: 1590_._203_._peg_._619 or 1590_._203_._peg_._619

Subsystem: Riboflavin metabolism